# Cardiolipin Biosynthesis CL(22:5(4Z,7Z,10Z,13Z,16Z)/22:5(7Z,10Z,13Z,16Z,19Z)/22:5(7Z,10Z,13Z,16Z,19Z)/20:4(5Z,8Z,11Z,14Z)) (SMP0072423, PW073439)

Organism: Mus musculus
Category: Metabolite Pathway / Metabolic
Propagated by homology from SMP0030005

## Reactions
1. NADH + Dihydroxyacetone phosphate + Hydrogen Ion => NAD + Glycerol 3-phosphate; catalyst: Glycerol-3-phosphate dehydrogenase [NAD(+)], cytoplasmic (Gpd1)
2. Osbondoyl-CoA + Glycerol 3-phosphate => Coenzyme A + LPA(22:5(4Z,7Z,10Z,13Z,16Z)/0:0); catalyst: Glycerol-3-phosphate acyltransferase 1, mitochondrial (Gpam)
3. Clupanodonoyl-CoA + LPA(22:5(4Z,7Z,10Z,13Z,16Z)/0:0) => Coenzyme A + PA(22:5(4Z,7Z,10Z,13Z,16Z)/22:5(7Z,10Z,13Z,16Z,19Z)); catalyst: 1-acyl-sn-glycerol-3-phosphate acyltransferase epsilon (Agpat5)
4. Transport: PA(22:5(4Z,7Z,10Z,13Z,16Z)/22:5(7Z,10Z,13Z,16Z,19Z)) [Mitochondrial Outer Membrane] => PA(22:5(4Z,7Z,10Z,13Z,16Z)/22:5(7Z,10Z,13Z,16Z,19Z)) [Mitochondrial Inner Membrane]
5. Cytidine triphosphate + PA(22:5(4Z,7Z,10Z,13Z,16Z)/22:5(7Z,10Z,13Z,16Z,19Z)) => Pyrophosphate + CDP-DG(22:5(4Z,7Z,10Z,13Z,16Z)/22:5(7Z,10Z,13Z,16Z,19Z)); catalyst: Phosphatidate cytidylyltransferase 2 (Cds2); EC 2.7.7.41
6. CDP-DG(22:5(4Z,7Z,10Z,13Z,16Z)/22:5(7Z,10Z,13Z,16Z,19Z)) + Glycerol 3-phosphate => Cytidine monophosphate + PGP(22:5(4Z,7Z,10Z,13Z,16Z)/22:5(7Z,10Z,13Z,16Z,19Z)); catalyst: CDP-diacylglycerol--glycerol-3-phosphate 3-phosphatidyltransferase, mitochondrial (Pgs1); EC 2.7.8.5
7. Water + PGP(22:5(4Z,7Z,10Z,13Z,16Z)/22:5(7Z,10Z,13Z,16Z,19Z)) => Phosphate + PG(22:5(4Z,7Z,10Z,13Z,16Z)/22:5(7Z,10Z,13Z,16Z,19Z)); catalyst: Phosphatidylglycerophosphatase and protein-tyrosine phosphatase 1 (Ptpmt1)
8. CDP-DG(22:5(7Z,10Z,13Z,16Z,19Z)/20:4(5Z,8Z,11Z,14Z)) + PG(22:5(4Z,7Z,10Z,13Z,16Z)/22:5(7Z,10Z,13Z,16Z,19Z)) => Cytidine monophosphate + CL(22:5(4Z,7Z,10Z,13Z,16Z)/22:5(7Z,10Z,13Z,16Z,19Z)/22:5(7Z,10Z,13Z,16Z,19Z)/20:4(5Z,8Z,11Z,14Z)); catalyst: Cardiolipin synthase (CMP-forming) (Crls1)

## Linked pathways
Glycolysis via Dihydroxyacetone phosphate

## Proteins
Glycerol-3-phosphate acyltransferase 1, mitochondrial (Gpam, Q61586); Phosphatidylglycerophosphatase and protein-tyrosine phosphatase 1 (Ptpmt1, Q66GT5); CDP-diacylglycerol--glycerol-3-phosphate 3-phosphatidyltransferase, mitochondrial (Pgs1, Q8BHF7); Phosphatidate cytidylyltransferase 2 (Cds2, Q99L43); 1-acyl-sn-glycerol-3-phosphate acyltransferase epsilon (Agpat5, Q9D1E8); Cardiolipin synthase (CMP-forming) (Crls1, Q80ZM8); Glycerol-3-phosphate dehydrogenase [NAD(+)], cytoplasmic (Gpd1, P13707)

## Metabolites
CDP-DG(22:5(4Z,7Z,10Z,13Z,16Z)/22:5(7Z,10Z,13Z,16Z,19Z)); CDP-DG(22:5(7Z,10Z,13Z,16Z,19Z)/20:4(5Z,8Z,11Z,14Z)); CL(22:5(4Z,7Z,10Z,13Z,16Z)/22:5(7Z,10Z,13Z,16Z,19Z)/22:5(7Z,10Z,13Z,16Z,19Z)/20:4(5Z,8Z,11Z,14Z)); Clupanodonoyl-CoA; Coenzyme A; Cytidine monophosphate; Cytidine triphosphate; Dihydroxyacetone phosphate; Glycerol 3-phosphate; Hydrogen Ion; LPA(22:5(4Z,7Z,10Z,13Z,16Z)/0:0); NAD; NADH; Osbondoyl-CoA; PA(22:5(4Z,7Z,10Z,13Z,16Z)/22:5(7Z,10Z,13Z,16Z,19Z)); PG(22:5(4Z,7Z,10Z,13Z,16Z)/22:5(7Z,10Z,13Z,16Z,19Z)); PGP(22:5(4Z,7Z,10Z,13Z,16Z)/22:5(7Z,10Z,13Z,16Z,19Z)); Phosphate; Pyrophosphate; Water

## Description
Cardiolipin (CL) is an important component of the inner mitochondrial membrane where it constitutes about 20% of the total lipid composition. It is essential for the optimal function of numerous enzymes that are involved in mitochondrial energy metabolism (Wikipedia). Cardiolipin biosynthesis occurs mainly in the mitochondria, but there also exists an alternative synthesis route for CDP-diacylglycerol that takes place in the endoplasmic reticulum. This second route may supplement this pathway. All membrane-localized enzymes are coloured dark green in the image. First, dihydroxyacetone phosphate (or glycerone phosphate) from glycolysis is used by the cytosolic enzyme glycerol-3-phosphate dehydrogenase [NAD(+)] to synthesize sn-glycerol 3-phosphate. Second, the mitochondrial outer membrane enzyme glycerol-3-phosphate acyltransferase esterifies an acyl-group to the sn-1 position of sn-glycerol 3-phosphate to form 1-acyl-sn-glycerol 3-phosphate (lysophosphatidic acid or LPA). Third, the enzyme 1-acyl-sn-glycerol-3-phosphate acyltransferase converts LPA into phosphatidic acid (PA or 1,2-diacyl-sn-glycerol 3-phosphate) by esterifying an acyl-group to the sn-2 position of the glycerol backbone. PA is then transferred to the inner mitochondrial membrane to continue cardiolipin synthesis. Fourth, magnesium-dependent phosphatidate cytidylyltransferase catalyzes the conversion of PA into CDP-diacylglycerol. Fifth, CDP-diacylglycerol--glycerol-3-phosphate 3-phosphatidyltransferase synthesizes phosphatidylglycerophosphate (PGP). Sixth, phosphatidylglycerophosphatase and protein-tyrosine phosphatase dephosphorylates PGP to form phosphatidylglycerol (PG). Last, cardiolipin synthase catalyzes the synthesis of cardiolipin by transferring a phosphatidyl group from a second CDP-diacylglycerol to PG. It requires a divalent metal cation cofactor.

## References
PMID 22409430